Organism: Pseudomonas aeruginosa
Category: Metabolite Pathway / Metabolic
Propagated by homology from SMP0001221

## Summary
Phospholipids are membrane components in E. coli. The major phospholipids of E. coli are phosphatidylethanolamine, phosphatidylglycerol, and cardiolipin. All phospholipids contain sn-glycerol-3-phosphate esterified with fatty acids at the sn-1 and sn-2 positions. The reaction starts from a glycerone phosphate (dihydroxyacetone phosphate) produced in glycolysis. The glycerone phosphate is transformed into an sn-glycerol 3-phosphate (glycerol 3 phosphate) by NADPH-driven glycerol-3-phosphate dehydrogenase. sn-Glycerol 3-phosphate is transformed to a 1-acyl-sn-glycerol 3-phosphate (lysophosphatidic acid). This can be achieved by an sn-glycerol-3-phosphate acyltransferase that interacts either with a long-chain acyl-CoA or with an acyl-[acp]. The 1-acyl-sn-glycerol 3-phosphate is transformed into a 1,2-diacyl-sn-glycerol 3-phosphate (phosphatidic acid) through a 1-acylglycerol-3-phosphate O-acyltransferase. This compound is then converted into a CPD-diacylglycerol through a CTP phosphatidate cytididyltransferase. CPD-diacylglycerol can be transformed either into an L-1-phosphatidylserine or an L-1-phosphatidylglycerol-phosphate through a phosphatidylserine synthase or a phosphatidylglycerophosphate synthase, respectively. The L-1-phosphatidylserine transforms into L-1-phosphatidylethanolamine through a phosphatidylserine decarboxylase. On the other hand, L-1-phosphatidylglycerol-phosphate gets transformed into an L-1-phosphatidyl-glycerol through a phosphatidylglycerophosphatase. These 2 products combine to produce a cardiolipin and an ethanolamine. The L-1 phosphatidyl-glycerol can also interact with cardiolipin synthase resulting in a glycerol and a cardiolipin.

Pathway: Phospholipid Biosynthesis CL(16:0/14:0/14:0/16:0) (SMP0649959)